A KEGG organism pathway
Organism: Asticcacaulis sp. DW145 (Prokaryotes > Bacteria > Alphaproteobacteria > Asticcacaulis)
Genes are placed on KEGG's reference pathway by orthology. The organism may not use every step.
Only part of this genome's gene assignments is listed here.

[Reaction sequence 1]
(1) D-Fructose 6-phosphate <=> D-Mannose 6-phosphate. D-Mannose 6-phosphate <=> D-Fructose 6-phosphate (R00772, EC 5.3.1.8). Catalysed by mannose-1-phosphate guanylyltransferase / mannose-6-phosphate isomerase: ATDW_20870; mannose-6-phosphate isomerase: ATDW_21310.
(2) D-Mannose 6-phosphate <=> D-Mannose 1-phosphate (R01818, EC 5.4.2.8). Catalysed by phosphomannomutase / phosphoglucomutase: ATDW_11700.
(3) D-Mannose 1-phosphate => GDP-mannose. GTP + D-Mannose 1-phosphate <=> Diphosphate + GDP-mannose (R00885, EC 2.7.7.13). Catalysed by mannose-1-phosphate guanylyltransferase / mannose-6-phosphate isomerase: ATDW_20870.

[Further reactions]
* D-Fructose 1,6-bisphosphate => D-Fructose 6-phosphate. D-Fructose 1,6-bisphosphate + H2O <=> D-Fructose 6-phosphate + Orthophosphate (R00762, EC 3.1.3.11). Catalysed by fructose-1,6-bisphosphatase I: ATDW_02600; fructose-1,6-bisphosphatase II / sedoheptulose-1,7-bisphosphatase: glpX (ATDW_28200).
* D-Fructose 1,6-bisphosphate <=> D-Glyceraldehyde 3-phosphate. D-Fructose 1,6-bisphosphate <=> Glycerone phosphate + D-Glyceraldehyde 3-phosphate (R01068, EC 4.1.2.13). Catalysed by fructose-bisphosphate aldolase, class II: ATDW_14990.
* D-Glyceraldehyde 3-phosphate <=> Glycerone phosphate (R01015, EC 5.3.1.1). Catalysed by triosephosphate isomerase (TIM): tpiA (ATDW_29000).
* D-Fructose 1-phosphate <=> Glycerone phosphate + D-Glyceraldehyde (R02568, EC 4.1.2.13). Catalysed by fructose-bisphosphate aldolase, class II: ATDW_14990.
* D-Mannose => D-Mannose 6-phosphate. Protein N(pi)-phospho-L-histidine + D-Mannose <=> Protein histidine + D-Mannose 6-phosphate (R02630, EC 2.7.1.191). Catalysed by mannose PTS system EIIA component: ATDW_18070.
* 1,4-beta-D-Mannan => D-Mannose. 1,4-beta-D-Mannan + (n-1) H2O <=> n D-Mannose (R01332, EC 3.2.1.78). Catalysed by mannan endo-1,4-beta-mannosidase: ATDW_28830.
* L-Rhamnose <=> L-Rhamnulose (R02437, EC 5.3.1.14). Catalysed by L-rhamnose isomerase / sugar isomerase: rhaI (ATDW_20310).
* L-Rhamnofuranose => L-Rhamnono-1,4-lactone. L-Rhamnofuranose + NAD+ <=> L-Rhamnono-1,4-lactone + NADH + H+ (R03942, EC 1.1.1.173). Catalysed by L-rhamnose 1-dehydrogenase: ATDW_19930.
* L-Rhamnonate => 2-Dehydro-3-deoxy-L-rhamnonate. L-Rhamnonate <=> 2-Dehydro-3-deoxy-L-rhamnonate + H2O (R03774, EC 4.2.1.90). Catalysed by L-rhamnonate dehydratase: rhmD (ATDW_19950).
* 2-Dehydro-3-deoxy-L-rhamnonate => 2,4-Diketo-3-deoxy-L-fuconate. 2-Dehydro-3-deoxy-L-rhamnonate + NAD+ <=> 2,4-Diketo-3-deoxy-L-fuconate + NADH + H+ (R11339, EC 1.1.1.401). Catalysed by 2-dehydro-3-deoxy-L-rhamnonate dehydrogenase (NAD+): ATDW_19970.
* 2,4-Diketo-3-deoxy-L-fuconate => (S)-Lactate. 2,4-Diketo-3-deoxy-L-fuconate + H2O <=> (S)-Lactate + Pyruvate (R10691, EC 3.7.1.26). Catalysed by 2,4-didehydro-3-deoxy-L-rhamnonate hydrolase: ATDW_19960.
* L-Fucose => L-Fucono-1,5-lactone. L-Fucose + NAD+ <=> L-Fucono-1,5-lactone + NADH + H+ (R08926, EC 1.1.1.122). Catalysed by D-threo-aldose 1-dehydrogenase: ATDW_17310.
* L-Fucono-1,5-lactone => L-Fuconate. L-Fucono-1,5-lactone + H2O <=> L-Fuconate (R10689, EC 3.1.1.120). Catalysed by L-fucono-1,5-lactonase: ATDW_17290.
* 2-Dehydro-3-deoxy-L-fuconate => 2,4-Diketo-3-deoxy-L-fuconate. 2-Dehydro-3-deoxy-L-fuconate + NAD+ <=> 2,4-Diketo-3-deoxy-L-fuconate + NADH + H+ (R10690, EC 1.1.1.434). Catalysed by 2-dehydro-3-deoxy-L-fuconate 4-dehydrogenase: ATDW_17340.
* L-Rhamnose => L-Rhamnono-1,4-lactone. L-Rhamnose + NADP+ <=> L-Rhamnono-1,4-lactone + NADPH + H+ (R10788, EC 1.1.1.377, 1.1.1.378). Catalysed by L-rhamnose 1-dehydrogenase: ATDW_19930.
* L-Rhamnose => L-Rhamnono-1,4-lactone. L-Rhamnose + NAD+ <=> L-Rhamnono-1,4-lactone + NADH + H+ (R10995, EC 1.1.1.378). Catalysed by L-rhamnose 1-dehydrogenase: ATDW_19930.

This pathway is Fructose and mannose metabolism - Asticcacaulis sp. DW145.
KEGG pathway astd00051
Class: Metabolism > Carbohydrate metabolism

[Modules complete in this genome]
* GDP-Man biosynthesis, Fru-6P => GDP-Man (M01000)
